# Fatty acid metabolism - Faucicola osloensis
KEGG pathway mos01212
Organism: Faucicola osloensis (Prokaryotes > Bacteria > other Gammaproteobacteria > Faucicola)
Genes are placed on KEGG's reference pathway by orthology. The organism may not use every step.
Class: Pathway map

## Fatty acid biosynthesis, elongation (module M00083, complete in this genome)
(1) Acetyl-[acyl-carrier protein] + Malonyl-[acyl-carrier protein] => Acetoacetyl-[acp]. Acetyl-[acyl-carrier protein] + Malonyl-[acyl-carrier protein] <=> Acetoacetyl-[acp] + CO2 + Acyl-carrier protein (R04355, EC 2.3.1.179, 2.3.1.41). Catalysed by 3-oxoacyl-[acyl-carrier-protein] synthase I: AXE82_03665; 3-oxoacyl-[acyl-carrier-protein] synthase II: AXE82_07455.
(2) Acetoacetyl-[acp] => (3R)-3-Hydroxybutanoyl-[acyl-carrier protein]. (3R)-3-Hydroxybutanoyl-[acyl-carrier protein] + NADP+ <=> Acetoacetyl-[acp] + NADPH + H+ (R04533, EC 1.1.1.100). Catalysed by 3-oxoacyl-[acyl-carrier protein] reductase: fabG (AXE82_02000), fabG (AXE82_05240), AXE82_11600.
(3) (3R)-3-Hydroxybutanoyl-[acyl-carrier protein] => But-2-enoyl-[acyl-carrier protein]. (3R)-3-Hydroxybutanoyl-[acyl-carrier protein] <=> But-2-enoyl-[acyl-carrier protein] + H2O (R04428, EC 4.2.1.59). Catalysed by 3-hydroxyacyl-[acyl-carrier-protein] dehydratase: AXE82_00695.
(4) But-2-enoyl-[acyl-carrier protein] => Butyryl-[acp]. Butyryl-[acp] + NAD+ <=> But-2-enoyl-[acyl-carrier protein] + NADH + H+ (R04429, EC 1.3.1.9). Catalysed by enoyl-[acyl-carrier protein] reductase I: AXE82_01630. Alternatively: Butyryl-[acp] + NADP+ <=> But-2-enoyl-[acyl-carrier protein] + NADPH + H+ (R04430, EC 1.3.1.10). Catalysed by enoyl-[acyl-carrier protein] reductase I: AXE82_01630.
(5) Butyryl-[acp] + Malonyl-[acyl-carrier protein] => 3-Oxohexanoyl-[acp]. Butyryl-[acp] + Malonyl-[acyl-carrier protein] <=> 3-Oxohexanoyl-[acp] + CO2 + Acyl-carrier protein (R04952, EC 2.3.1.179, 2.3.1.41). Catalysed by 3-oxoacyl-[acyl-carrier-protein] synthase I: AXE82_03665; 3-oxoacyl-[acyl-carrier-protein] synthase II: AXE82_07455.
(6) 3-Oxohexanoyl-[acp] => (3R)-3-Hydroxyhexanoyl-[acyl-carrier protein]. (3R)-3-Hydroxyhexanoyl-[acyl-carrier protein] + NADP+ <=> 3-Oxohexanoyl-[acp] + NADPH + H+ (R04953, EC 1.1.1.100). Catalysed by 3-oxoacyl-[acyl-carrier protein] reductase: fabG, AXE82_11600.
(7) (3R)-3-Hydroxyhexanoyl-[acyl-carrier protein] => trans-Hex-2-enoyl-[acp]. (3R)-3-Hydroxyhexanoyl-[acyl-carrier protein] <=> trans-Hex-2-enoyl-[acp] + H2O (R04954, EC 4.2.1.59). Catalysed by 3-hydroxyacyl-[acyl-carrier-protein] dehydratase: AXE82_00695.
(8) trans-Hex-2-enoyl-[acp] => Hexanoyl-[acp]. Hexanoyl-[acp] + NAD+ <=> trans-Hex-2-enoyl-[acp] + NADH + H+ (R04955, EC 1.3.1.9). Catalysed by enoyl-[acyl-carrier protein] reductase I: AXE82_01630. Alternatively: Hexanoyl-[acp] + NADP+ <=> trans-Hex-2-enoyl-[acp] + NADPH + H+ (R04956, EC 1.3.1.10). Catalysed by enoyl-[acyl-carrier protein] reductase I: AXE82_01630.
(9) Hexanoyl-[acp] + Malonyl-[acyl-carrier protein] => 3-Oxooctanoyl-[acp]. Hexanoyl-[acp] + Malonyl-[acyl-carrier protein] <=> 3-Oxooctanoyl-[acp] + CO2 + Acyl-carrier protein (R04957, EC 2.3.1.179, 2.3.1.41). Catalysed by 3-oxoacyl-[acyl-carrier-protein] synthase I: AXE82_03665; 3-oxoacyl-[acyl-carrier-protein] synthase II: AXE82_07455.
(10) 3-Oxooctanoyl-[acp] => (3R)-3-Hydroxyoctanoyl-[acyl-carrier protein]. (3R)-3-Hydroxyoctanoyl-[acyl-carrier protein] + NADP+ <=> 3-Oxooctanoyl-[acp] + NADPH + H+ (R04536, EC 1.1.1.100). Catalysed by 3-oxoacyl-[acyl-carrier protein] reductase: fabG, AXE82_11600.
(11) (3R)-3-Hydroxyoctanoyl-[acyl-carrier protein] => trans-Oct-2-enoyl-[acp]. (3R)-3-Hydroxyoctanoyl-[acyl-carrier protein] <=> trans-Oct-2-enoyl-[acp] + H2O (R04537, EC 4.2.1.59). Catalysed by 3-hydroxyacyl-[acyl-carrier-protein] dehydratase: AXE82_00695.
(12) trans-Oct-2-enoyl-[acp] => Octanoyl-[acp]. Octanoyl-[acp] + NAD+ <=> trans-Oct-2-enoyl-[acp] + NADH + H+ (R04958, EC 1.3.1.9). Catalysed by enoyl-[acyl-carrier protein] reductase I: AXE82_01630. Alternatively: Octanoyl-[acp] + NADP+ <=> trans-Oct-2-enoyl-[acp] + NADPH + H+ (R04959, EC 1.3.1.10). Catalysed by enoyl-[acyl-carrier protein] reductase I: AXE82_01630.
(13) Octanoyl-[acp] + Malonyl-[acyl-carrier protein] => 3-Oxodecanoyl-[acp]. Octanoyl-[acp] + Malonyl-[acyl-carrier protein] <=> 3-Oxodecanoyl-[acp] + CO2 + Acyl-carrier protein (R04960, EC 2.3.1.179, 2.3.1.41). Catalysed by 3-oxoacyl-[acyl-carrier-protein] synthase I: AXE82_03665; 3-oxoacyl-[acyl-carrier-protein] synthase II: AXE82_07455.
(14) 3-Oxodecanoyl-[acp] => (3R)-3-Hydroxydecanoyl-[acyl-carrier protein]. (3R)-3-Hydroxydecanoyl-[acyl-carrier protein] + NADP+ <=> 3-Oxodecanoyl-[acp] + NADPH (R04534, EC 1.1.1.100). Catalysed by 3-oxoacyl-[acyl-carrier protein] reductase: fabG, AXE82_11600.
(15) (3R)-3-Hydroxydecanoyl-[acyl-carrier protein] => trans-Dec-2-enoyl-[acp]. (3R)-3-Hydroxydecanoyl-[acyl-carrier protein] <=> trans-Dec-2-enoyl-[acp] + H2O (R04535, EC 4.2.1.59). Catalysed by 3-hydroxyacyl-[acyl-carrier-protein] dehydratase: AXE82_00695.
(16) trans-Dec-2-enoyl-[acp] => Decanoyl-[acp]. Decanoyl-[acp] + NAD+ <=> trans-Dec-2-enoyl-[acp] + NADH + H+ (R04961, EC 1.3.1.9). Catalysed by enoyl-[acyl-carrier protein] reductase I: AXE82_01630. Alternatively: Decanoyl-[acp] + NADP+ <=> trans-Dec-2-enoyl-[acp] + NADPH + H+ (R04962, EC 1.3.1.10). Catalysed by enoyl-[acyl-carrier protein] reductase I: AXE82_01630.
(17) Decanoyl-[acp] + Malonyl-[acyl-carrier protein] => 3-Oxododecanoyl-[acp]. Decanoyl-[acp] + Malonyl-[acyl-carrier protein] <=> 3-Oxododecanoyl-[acp] + CO2 + Acyl-carrier protein (R04963, EC 2.3.1.179, 2.3.1.41). Catalysed by 3-oxoacyl-[acyl-carrier-protein] synthase I: AXE82_03665; 3-oxoacyl-[acyl-carrier-protein] synthase II: AXE82_07455.
(18) 3-Oxododecanoyl-[acp] => (3R)-3-Hydroxydodecanoyl-[acyl-carrier protein]. (3R)-3-Hydroxydodecanoyl-[acyl-carrier protein] + NADP+ <=> 3-Oxododecanoyl-[acp] + NADPH + H+ (R04964, EC 1.1.1.100). Catalysed by 3-oxoacyl-[acyl-carrier protein] reductase: fabG, AXE82_11600.
(19) (3R)-3-Hydroxydodecanoyl-[acyl-carrier protein] => trans-Dodec-2-enoyl-[acp]. (3R)-3-Hydroxydodecanoyl-[acyl-carrier protein] <=> trans-Dodec-2-enoyl-[acp] + H2O (R04965, EC 4.2.1.59). Catalysed by 3-hydroxyacyl-[acyl-carrier-protein] dehydratase: AXE82_00695.
(20) trans-Dodec-2-enoyl-[acp] => Dodecanoyl-[acyl-carrier protein]. Dodecanoyl-[acyl-carrier protein] + NAD+ <=> trans-Dodec-2-enoyl-[acp] + NADH + H+ (R04724, EC 1.3.1.9). Catalysed by enoyl-[acyl-carrier protein] reductase I: AXE82_01630. Alternatively: Dodecanoyl-[acyl-carrier protein] + NADP+ <=> trans-Dodec-2-enoyl-[acp] + NADPH + H+ (R04725, EC 1.3.1.10). Catalysed by enoyl-[acyl-carrier protein] reductase I: AXE82_01630.
(21) Dodecanoyl-[acyl-carrier protein] + Malonyl-[acyl-carrier protein] => 3-Oxotetradecanoyl-[acp]. Dodecanoyl-[acyl-carrier protein] + Malonyl-[acyl-carrier protein] <=> 3-Oxotetradecanoyl-[acp] + CO2 + Acyl-carrier protein (R04726, EC 2.3.1.179, 2.3.1.41). Catalysed by 3-oxoacyl-[acyl-carrier-protein] synthase I: AXE82_03665; 3-oxoacyl-[acyl-carrier-protein] synthase II: AXE82_07455.
(22) 3-Oxotetradecanoyl-[acp] => (3R)-3-Hydroxytetradecanoyl-[acyl-carrier protein]. (3R)-3-Hydroxytetradecanoyl-[acyl-carrier protein] + NADP+ <=> 3-Oxotetradecanoyl-[acp] + NADPH + H+ (R04566, EC 1.1.1.100). Catalysed by 3-oxoacyl-[acyl-carrier protein] reductase: fabG, AXE82_11600.
(23) (3R)-3-Hydroxytetradecanoyl-[acyl-carrier protein] => trans-Tetradec-2-enoyl-[acp]. (3R)-3-Hydroxytetradecanoyl-[acyl-carrier protein] <=> trans-Tetradec-2-enoyl-[acp] + H2O (R04568, EC 4.2.1.59). Catalysed by 3-hydroxyacyl-[acyl-carrier-protein] dehydratase: AXE82_00695.
(24) trans-Tetradec-2-enoyl-[acp] => Tetradecanoyl-[acp]. Tetradecanoyl-[acp] + NAD+ <=> trans-Tetradec-2-enoyl-[acp] + NADH + H+ (R04966, EC 1.3.1.9). Catalysed by enoyl-[acyl-carrier protein] reductase I: AXE82_01630. Alternatively: Tetradecanoyl-[acp] + NADP+ <=> trans-Tetradec-2-enoyl-[acp] + NADPH + H+ (R04967, EC 1.3.1.10). Catalysed by enoyl-[acyl-carrier protein] reductase I: AXE82_01630.
(25) Tetradecanoyl-[acp] + Malonyl-[acyl-carrier protein] => 3-Oxohexadecanoyl-[acp]. Tetradecanoyl-[acp] + Malonyl-[acyl-carrier protein] <=> 3-Oxohexadecanoyl-[acp] + CO2 + Acyl-carrier protein (R04968, EC 2.3.1.179, 2.3.1.41). Catalysed by 3-oxoacyl-[acyl-carrier-protein] synthase I: AXE82_03665; 3-oxoacyl-[acyl-carrier-protein] synthase II: AXE82_07455.
(26) 3-Oxohexadecanoyl-[acp] => (3R)-3-Hydroxypalmitoyl-[acyl-carrier protein]. (3R)-3-Hydroxypalmitoyl-[acyl-carrier protein] + NADP+ <=> 3-Oxohexadecanoyl-[acp] + NADPH + H+ (R04543, EC 1.1.1.100). Catalysed by 3-oxoacyl-[acyl-carrier protein] reductase: fabG, AXE82_11600.
(27) (3R)-3-Hydroxypalmitoyl-[acyl-carrier protein] => trans-Hexadec-2-enoyl-[acp]. (3R)-3-Hydroxypalmitoyl-[acyl-carrier protein] <=> trans-Hexadec-2-enoyl-[acp] + H2O (R04544, EC 4.2.1.59). Catalysed by 3-hydroxyacyl-[acyl-carrier-protein] dehydratase: AXE82_00695.
(28) trans-Hexadec-2-enoyl-[acp] => Hexadecanoyl-[acp]. Hexadecanoyl-[acp] + NAD+ <=> trans-Hexadec-2-enoyl-[acp] + NADH + H+ (R04969, EC 1.3.1.9). Catalysed by enoyl-[acyl-carrier protein] reductase I: AXE82_01630. Alternatively: Hexadecanoyl-[acp] + NADP+ <=> trans-Hexadec-2-enoyl-[acp] + NADPH + H+ (R04970, EC 1.3.1.10). Catalysed by enoyl-[acyl-carrier protein] reductase I: AXE82_01630.

## beta-Oxidation (module M00087, complete in this genome)
(1) Palmitoyl-CoA => trans-Hexadec-2-enoyl-CoA. Palmitoyl-CoA + FAD <=> trans-Hexadec-2-enoyl-CoA + FADH2 (R01279, EC 1.3.8.7). Catalysed by acyl-CoA dehydrogenase: AXE82_04775, AXE82_10725.
(2) trans-Hexadec-2-enoyl-CoA <=> (S)-3-Hydroxyhexadecanoyl-CoA. (S)-3-Hydroxyhexadecanoyl-CoA <=> trans-Hexadec-2-enoyl-CoA + H2O (R04738, EC 4.2.1.17). Catalysed by 3-hydroxyacyl-CoA dehydrogenase / enoyl-CoA hydratase / 3-hydroxybutyryl-CoA epimerase: AXE82_04785; 3-hydroxyacyl-CoA dehydrogenase / enoyl-CoA hydratase / 3-hydroxybutyryl-CoA epimerase / enoyl-CoA isomerase: fadB (AXE82_04480).
(3) (S)-3-Hydroxyhexadecanoyl-CoA <=> 3-Oxopalmitoyl-CoA. (S)-3-Hydroxyhexadecanoyl-CoA + NAD+ <=> 3-Oxopalmitoyl-CoA + NADH + H+ (R04737, EC 1.1.1.35). Catalysed by 3-hydroxyacyl-CoA dehydrogenase: AXE82_09430; 3-hydroxyacyl-CoA dehydrogenase / enoyl-CoA hydratase / 3-hydroxybutyryl-CoA epimerase: AXE82_04785; 3-hydroxyacyl-CoA dehydrogenase / enoyl-CoA hydratase / 3-hydroxybutyryl-CoA epimerase / enoyl-CoA isomerase: fadB.
(4) 3-Oxopalmitoyl-CoA <=> Tetradecanoyl-CoA + Acetyl-CoA. Tetradecanoyl-CoA + Acetyl-CoA <=> CoA + 3-Oxopalmitoyl-CoA (R03991, EC 2.3.1.16). Catalysed by acetyl-CoA acyltransferase: fadA (AXE82_04475).
(5) Tetradecanoyl-CoA => trans-Tetradec-2-enoyl-CoA. Tetradecanoyl-CoA + FAD <=> trans-Tetradec-2-enoyl-CoA + FADH2 (R03990, EC 1.3.8.7). Catalysed by acyl-CoA dehydrogenase: AXE82_04775, AXE82_10725.
(6) trans-Tetradec-2-enoyl-CoA <=> (S)-3-Hydroxytetradecanoyl-CoA. (S)-3-Hydroxytetradecanoyl-CoA <=> trans-Tetradec-2-enoyl-CoA + H2O (R04740, EC 4.2.1.17). Catalysed by 3-hydroxyacyl-CoA dehydrogenase / enoyl-CoA hydratase / 3-hydroxybutyryl-CoA epimerase: AXE82_04785; 3-hydroxyacyl-CoA dehydrogenase / enoyl-CoA hydratase / 3-hydroxybutyryl-CoA epimerase / enoyl-CoA isomerase: fadB.
(7) (S)-3-Hydroxytetradecanoyl-CoA <=> 3-Oxotetradecanoyl-CoA. (S)-3-Hydroxytetradecanoyl-CoA + NAD+ <=> 3-Oxotetradecanoyl-CoA + NADH (R04739, EC 1.1.1.35). Catalysed by 3-hydroxyacyl-CoA dehydrogenase: AXE82_09430; 3-hydroxyacyl-CoA dehydrogenase / enoyl-CoA hydratase / 3-hydroxybutyryl-CoA epimerase: AXE82_04785; 3-hydroxyacyl-CoA dehydrogenase / enoyl-CoA hydratase / 3-hydroxybutyryl-CoA epimerase / enoyl-CoA isomerase: fadB.
(8) 3-Oxotetradecanoyl-CoA <=> Lauroyl-CoA + Acetyl-CoA. Lauroyl-CoA + Acetyl-CoA <=> CoA + 3-Oxotetradecanoyl-CoA (R03858, EC 2.3.1.16). Catalysed by acetyl-CoA acyltransferase: fadA.
(9) Lauroyl-CoA => 2-trans-Dodecenoyl-CoA. Lauroyl-CoA + FAD <=> 2-trans-Dodecenoyl-CoA + FADH2 (R03857, EC 1.3.8.7). Catalysed by acyl-CoA dehydrogenase: AXE82_04775, AXE82_10725.
(10) 2-trans-Dodecenoyl-CoA <=> (S)-3-Hydroxydodecanoyl-CoA. (S)-3-Hydroxydodecanoyl-CoA <=> 2-trans-Dodecenoyl-CoA + H2O (R04170, EC 4.2.1.17). Catalysed by 3-hydroxyacyl-CoA dehydrogenase / enoyl-CoA hydratase / 3-hydroxybutyryl-CoA epimerase: AXE82_04785; 3-hydroxyacyl-CoA dehydrogenase / enoyl-CoA hydratase / 3-hydroxybutyryl-CoA epimerase / enoyl-CoA isomerase: fadB.
(11) (S)-3-Hydroxydodecanoyl-CoA <=> 3-Oxododecanoyl-CoA. (S)-3-Hydroxydodecanoyl-CoA + NAD+ <=> 3-Oxododecanoyl-CoA + NADH + H+ (R04741, EC 1.1.1.35). Catalysed by 3-hydroxyacyl-CoA dehydrogenase: AXE82_09430; 3-hydroxyacyl-CoA dehydrogenase / enoyl-CoA hydratase / 3-hydroxybutyryl-CoA epimerase: AXE82_04785; 3-hydroxyacyl-CoA dehydrogenase / enoyl-CoA hydratase / 3-hydroxybutyryl-CoA epimerase / enoyl-CoA isomerase: fadB.
(12) 3-Oxododecanoyl-CoA <=> Decanoyl-CoA + Acetyl-CoA. Decanoyl-CoA + Acetyl-CoA <=> CoA + 3-Oxododecanoyl-CoA (R04742, EC 2.3.1.16). Catalysed by acetyl-CoA acyltransferase: fadA.
(13) Decanoyl-CoA => trans-Dec-2-enoyl-CoA. Decanoyl-CoA + FAD <=> trans-Dec-2-enoyl-CoA + FADH2 (R04754, EC 1.3.8.7). Catalysed by acyl-CoA dehydrogenase: AXE82_04775, AXE82_10725.
(14) trans-Dec-2-enoyl-CoA <=> (S)-Hydroxydecanoyl-CoA. (S)-Hydroxydecanoyl-CoA <=> trans-Dec-2-enoyl-CoA + H2O (R04744, EC 4.2.1.17). Catalysed by 3-hydroxyacyl-CoA dehydrogenase / enoyl-CoA hydratase / 3-hydroxybutyryl-CoA epimerase: AXE82_04785; 3-hydroxyacyl-CoA dehydrogenase / enoyl-CoA hydratase / 3-hydroxybutyryl-CoA epimerase / enoyl-CoA isomerase: fadB.
(15) (S)-Hydroxydecanoyl-CoA <=> 3-Oxodecanoyl-CoA. (S)-Hydroxydecanoyl-CoA + NAD+ <=> 3-Oxodecanoyl-CoA + NADH + H+ (R04743, EC 1.1.1.35). Catalysed by 3-hydroxyacyl-CoA dehydrogenase: AXE82_09430.
(16) 3-Oxodecanoyl-CoA <=> Octanoyl-CoA + Acetyl-CoA. Octanoyl-CoA + Acetyl-CoA <=> CoA + 3-Oxodecanoyl-CoA (R03778, EC 2.3.1.16). Catalysed by acetyl-CoA acyltransferase: fadA.
(17) Octanoyl-CoA => trans-Oct-2-enoyl-CoA. Octanoyl-CoA + FAD <=> trans-Oct-2-enoyl-CoA + FADH2 (R03777, EC 1.3.8.7). Catalysed by acyl-CoA dehydrogenase: AXE82_04775, AXE82_10725.
(18) trans-Oct-2-enoyl-CoA <=> (S)-3-Hydroxyoctanoyl-CoA. (S)-3-Hydroxyoctanoyl-CoA <=> trans-Oct-2-enoyl-CoA + H2O (R04746, EC 4.2.1.17). Catalysed by 3-hydroxyacyl-CoA dehydrogenase / enoyl-CoA hydratase / 3-hydroxybutyryl-CoA epimerase: AXE82_04785; 3-hydroxyacyl-CoA dehydrogenase / enoyl-CoA hydratase / 3-hydroxybutyryl-CoA epimerase / enoyl-CoA isomerase: fadB.
(19) (S)-3-Hydroxyoctanoyl-CoA <=> 3-Oxooctanoyl-CoA. (S)-3-Hydroxyoctanoyl-CoA + NAD+ <=> 3-Oxooctanoyl-CoA + NADH + H+ (R04745, EC 1.1.1.35). Catalysed by 3-hydroxyacyl-CoA dehydrogenase: AXE82_09430; 3-hydroxyacyl-CoA dehydrogenase / enoyl-CoA hydratase / 3-hydroxybutyryl-CoA epimerase: AXE82_04785; 3-hydroxyacyl-CoA dehydrogenase / enoyl-CoA hydratase / 3-hydroxybutyryl-CoA epimerase / enoyl-CoA isomerase: fadB.
(20) 3-Oxooctanoyl-CoA <=> Hexanoyl-CoA + Acetyl-CoA. Hexanoyl-CoA + Acetyl-CoA <=> CoA + 3-Oxooctanoyl-CoA (R04747, EC 2.3.1.16). Catalysed by acetyl-CoA acyltransferase: fadA.
(21) Hexanoyl-CoA => trans-Hex-2-enoyl-CoA. Hexanoyl-CoA + FAD <=> trans-Hex-2-enoyl-CoA + FADH2 (R04751, EC 1.3.8.7). Catalysed by acyl-CoA dehydrogenase: AXE82_04775, AXE82_10725.
(22) trans-Hex-2-enoyl-CoA <=> (S)-Hydroxyhexanoyl-CoA. (S)-Hydroxyhexanoyl-CoA <=> trans-Hex-2-enoyl-CoA + H2O (R04749, EC 4.2.1.17). Catalysed by 3-hydroxyacyl-CoA dehydrogenase / enoyl-CoA hydratase / 3-hydroxybutyryl-CoA epimerase: AXE82_04785; 3-hydroxyacyl-CoA dehydrogenase / enoyl-CoA hydratase / 3-hydroxybutyryl-CoA epimerase / enoyl-CoA isomerase: fadB.
(23) (S)-Hydroxyhexanoyl-CoA <=> 3-Oxohexanoyl-CoA. (S)-Hydroxyhexanoyl-CoA + NAD+ <=> 3-Oxohexanoyl-CoA + NADH + H+ (R04748, EC 1.1.1.35). Catalysed by 3-hydroxyacyl-CoA dehydrogenase: AXE82_09430; 3-hydroxyacyl-CoA dehydrogenase / enoyl-CoA hydratase / 3-hydroxybutyryl-CoA epimerase: AXE82_04785; 3-hydroxyacyl-CoA dehydrogenase / enoyl-CoA hydratase / 3-hydroxybutyryl-CoA epimerase / enoyl-CoA isomerase: fadB.
(24) 3-Oxohexanoyl-CoA <=> Butanoyl-CoA + Acetyl-CoA. Acetyl-CoA + Butanoyl-CoA <=> CoA + 3-Oxohexanoyl-CoA (R01177, EC 2.3.1.16, 2.3.1.9). Catalysed by acetyl-CoA C-acetyltransferase: AXE82_02005, AXE82_04445, AXE82_04780; acetyl-CoA acyltransferase: fadA.
(25) Butanoyl-CoA <=> Crotonoyl-CoA. Butanoyl-CoA + FAD <=> FADH2 + Crotonoyl-CoA (R01175, EC 1.3.8.7). Catalysed by acyl-CoA dehydrogenase: AXE82_04775, AXE82_10725.
(26) Crotonoyl-CoA <=> (S)-3-Hydroxybutanoyl-CoA. (S)-3-Hydroxybutanoyl-CoA <=> Crotonoyl-CoA + H2O (R03026, EC 4.2.1.17). Catalysed by 3-hydroxyacyl-CoA dehydrogenase / enoyl-CoA hydratase / 3-hydroxybutyryl-CoA epimerase: AXE82_04785; 3-hydroxyacyl-CoA dehydrogenase / enoyl-CoA hydratase / 3-hydroxybutyryl-CoA epimerase / enoyl-CoA isomerase: fadB.
(27) (S)-3-Hydroxybutanoyl-CoA <=> Acetoacetyl-CoA. (S)-3-Hydroxybutanoyl-CoA + NAD+ <=> Acetoacetyl-CoA + NADH + H+ (R01975, EC 1.1.1.35). Catalysed by 3-hydroxyacyl-CoA dehydrogenase: AXE82_09430; 3-hydroxyacyl-CoA dehydrogenase / enoyl-CoA hydratase / 3-hydroxybutyryl-CoA epimerase: AXE82_04785; 3-hydroxyacyl-CoA dehydrogenase / enoyl-CoA hydratase / 3-hydroxybutyryl-CoA epimerase / enoyl-CoA isomerase: fadB.
(28) Acetoacetyl-CoA <=> Acetyl-CoA. 2 Acetyl-CoA <=> CoA + Acetoacetyl-CoA (R00238, EC 2.3.1.16, 2.3.1.9). Catalysed by acetyl-CoA C-acetyltransferase: AXE82_02005, AXE82_04445, AXE82_04780; acetyl-CoA acyltransferase: fadA.

## Fatty acid biosynthesis, initiation (module M00082, partly present)
(1) Acetyl-CoA => Malonyl-CoA. ATP + Acetyl-CoA + HCO3- <=> ADP + Orthophosphate + Malonyl-CoA (R00742, EC 6.4.1.2). Catalysed by acetyl-CoA carboxylase, biotin carboxylase subunit: AXE82_01020; acetyl-CoA carboxylase carboxyl transferase subunit alpha: AXE82_05135; acetyl-CoA carboxylase carboxyl transferase subunit beta: AXE82_09525; acetyl-CoA carboxylase biotin carboxyl carrier protein: AXE82_01025.
(2) Malonyl-CoA => Malonyl-[acyl-carrier protein]. Malonyl-CoA + Acyl-carrier protein <=> CoA + Malonyl-[acyl-carrier protein] (R01626, EC 2.3.1.39). Catalysed by [acyl-carrier-protein] S-malonyltransferase: AXE82_05245.
(3) From the substrate of step 1: Acetyl-CoA => Acetyl-[acyl-carrier protein]. Reaction R01624. No gene is listed for this step.
(4) Acetyl-[acyl-carrier protein] + Malonyl-[acyl-carrier protein] => Acetoacetyl-[acp]. Reaction R04355 (AXE82_03665, AXE82_07455), as in step 1 of module M00083.

## Further reactions
Hexadecanoic acid => Palmitoyl-CoA. ATP + Hexadecanoic acid + CoA <=> AMP + Palmitoyl-CoA + Diphosphate (R01280, EC 6.2.1.3). Catalysed by long-chain-fatty-acid---CoA ligase: AXE82_04795, AXE82_05285, AXE82_05290.
Hexadecanoyl-[acp] => 3-Oxostearoyl-[acp]. Hexadecanoyl-[acp] + Malonyl-[acyl-carrier protein] <=> 3-Oxostearoyl-[acp] + Acyl-carrier protein + CO2 (R07762, EC 2.3.1.179, 2.3.1.41). Catalysed by 3-oxoacyl-[acyl-carrier-protein] synthase I: AXE82_03665; 3-oxoacyl-[acyl-carrier-protein] synthase II: AXE82_07455.
3-Oxostearoyl-[acp] => (3R)-3-Hydroxyoctadecanoyl-[acyl-carrier protein]. 3-Oxostearoyl-[acp] + NADPH + H+ <=> (3R)-3-Hydroxyoctadecanoyl-[acyl-carrier protein] + NADP+ (R07763, EC 1.1.1.100). Catalysed by 3-oxoacyl-[acyl-carrier protein] reductase: fabG, AXE82_11600.
(3R)-3-Hydroxyoctadecanoyl-[acyl-carrier protein] => (2E)-Octadecenoyl-[acp]. (3R)-3-Hydroxyoctadecanoyl-[acyl-carrier protein] <=> (2E)-Octadecenoyl-[acp] + H2O (R07764, EC 2.3.1.-, 4.2.1.-). Catalysed by 3-hydroxyacyl-[acyl-carrier-protein] dehydratase: AXE82_00695.
(2E)-Octadecenoyl-[acp] => Octadecanoyl-[acyl-carrier protein]. (2E)-Octadecenoyl-[acp] + NADH + H+ <=> Octadecanoyl-[acyl-carrier protein] + NAD+ (R07765, EC 1.3.1.9). Catalysed by enoyl-[acyl-carrier protein] reductase I: AXE82_01630.
Links Stearoyl-CoA and Oleoyl-CoA. Stearoyl-CoA + 2 Ferrocytochrome b5 + Oxygen + 2 H+ <=> Oleoyl-CoA + 2 Ferricytochrome b5 + 2 H2O (R02222, EC 1.14.19.1). Catalysed by stearoyl-CoA desaturase (Delta-9 desaturase): AXE82_10300.

## Modules complete in this genome
beta-Oxidation, acyl-CoA synthesis (M00086)
Fatty acid biosynthesis, elongation (M00083)
beta-Oxidation (M00087)
